tropane alkaloids biosynthesis in an organism or community that the file does not name
Subsystem of Fischerella-sp-NIES-3754 (paromita98/RECONSTRUCTION-OF-GENOME-SCALE-METABOLIC-MODEL), a genome-scale metabolic model of an organism or community that the file does not name. It holds 11 reactions and 4 genes.

1. Phenyllactate:NAD+ oxidoreductase (rxn00997_c0), EC 1.1.1.110, 1.1.1.222
   NAD + PLCT <=> H+ + NADH + Phenylpyruvate  (cytosol)
   Genes: NZ_AP017305_1_2850435_2851367

2. L-Phenylalanine:2-oxoglutarate aminotransferase (rxn00493_c0), EC 2.6.1.1, 2.6.1.57, 2.6.1.27
   2-Oxoglutarate + L-Phenylalanine <=> L-Glutamate + Phenylpyruvate  (cytosol)
   Genes: NZ_AP017305_1_1701530_1700427 or NZ_AP017305_1_3475754_3476911

3. L-Tyrosine:2-oxoglutarate aminotransferase (rxn00527_c0), EC 2.6.1.1
   2-Oxoglutarate + L-Tyrosine <=> L-Glutamate + p-hydroxyphenylpyruvate  (cytosol)
   Genes: NZ_AP017305_1_1701530_1700427 or NZ_AP017305_1_3475754_3476911

4. 2-keto-4-methylthiobutyrate transamination (rxn05108_c0), EC 2.6.1.57
   L-Glutamate + 4-methylthio 2-oxobutyrate <=> 2-Oxoglutarate + L-Methionine  (cytosol)
   Genes: NZ_AP017305_1_1701530_1700427 or NZ_AP017305_1_939388_940551

5. 4-hydroxyphenyllactate:NAD+ oxidoreductase (rxn02392_c0), EC 1.1.1.110, 1.1.1.222
   NAD + HPL <=> H+ + NADH + p-hydroxyphenylpyruvate  (cytosol)
   Genes: NZ_AP017305_1_2850435_2851367

6. (R)-3-(4-hydroxyphenyl)lactate:NAD+ 2-oxidoreductase (rxn02393_c0), EC 1.1.1.110, 1.1.1.222
   NAD + (R)-3-(4-Hydroxyphenyl)lactate <=> H+ + NADH + p-hydroxyphenylpyruvate  (cytosol)
   Genes: NZ_AP017305_1_2850435_2851367

7. 4-Hydroxyphenyllactate:NADP+ oxidoreductase (rxn02394_c0), EC 1.1.1.110, 1.1.1.222
   NADP + HPL <=> H+ + NADPH + p-hydroxyphenylpyruvate  (cytosol)
   Genes: NZ_AP017305_1_2850435_2851367

8. (R)-3-(4-hydroxyphenyl)lactate:NADP+ 2-oxidoreductase (rxn02395_c0), EC 1.1.1.110, 1.1.1.222
   NADP + (R)-3-(4-Hydroxyphenyl)lactate <=> H+ + NADPH + p-hydroxyphenylpyruvate  (cytosol)
   Genes: NZ_AP017305_1_2850435_2851367

9. Phenyllactate:NADP+ oxidoreductase (rxn00998_c0), EC 1.1.1.110, 1.1.1.222
   NADP + PLCT <=> H+ + NADPH + Phenylpyruvate  (cytosol)
   Genes: NZ_AP017305_1_2850435_2851367

10. L-arogenate:2-oxoglutarate aminotransferase (rxn01270_c0), EC 2.6.1.78
   Oxaloacetate + Pretyrosine <=> L-Aspartate + Prephenate  (cytosol)
   Genes: NZ_AP017305_1_1701530_1700427 or NZ_AP017305_1_3475754_3476911

11. Indolelactate:NAD+ oxidoreductase (rxn01447_c0), EC 1.1.1.110, 1.1.1.222
   NAD + Indolelactate <=> H+ + NADH + Indolepyruvate  (cytosol)
   Genes: NZ_AP017305_1_2850435_2851367